AGORA2 Escherichia coli P0301904 3: Glycerophospholipid metabolism (part 1 of 2)
Organism: Escherichia coli P0301904 3
191 reactions and 27 genes.

- 14-methyl-hexa-decanoyl-ACP + Coenzyme A <=> acyl carrier protein + fa12coa,Anteiso-C17:0 CoA Anteisoheptadecanoyl-CoA in the cytosol. 14-methyl-hexa-decanoyl-ACP[acyl-carrier-protein] transferase (EC 2.3.1.180), encoded by ECP03019043_RS17130.
- 2-methylbutanoyl-CoA(4-) + acyl carrier protein <=> 2-methylbutanoyl-ACP,2-methylbutyryl-ACP + Coenzyme A in the cytosol. 2-methylbutanoyl-CoA[acyl-carrier-protein] transferase (EC 2.3.1.180), encoded by ECP03019043_RS17130.
- 12-methyl-tetra-decanoyl-ACP + Coenzyme A <=> acyl carrier protein + fa4coa,Anteiso-C15:0 CoA Anteisopentadecanoyl-CoA in the cytosol. 12-methyl-tetra-decanoyl-ACP[acyl-carrier-protein] transferase (EC 2.3.1.180), encoded by ECP03019043_RS17130.
- acyl carrier protein + isobutyryl-CoA(4-) <=> 2-methylpropionyl-ACP,isobutyryl-ACP + Coenzyme A in the cytosol. 2-methylpropionyl-CoA[acyl-carrier-protein] transferase (EC 2.3.1.180), encoded by ECP03019043_RS17130.
- 14-methyl-pentadecanoyl-ACP + Coenzyme A <=> acyl carrier protein + fa6coa,Iso-C16:0 CoA Isohexadecanoyl-CoA in the cytosol. 14-methyl-pentadecanoyl-ACP[acyl-carrier-protein] transferase (EC 2.3.1.180), encoded by ECP03019043_RS17130.
- 15-methyl-hexa-decanoyl-ACP + Coenzyme A <=> acyl carrier protein + fa11coa, Iso-C17:0 CoA Isoheptadecanoyl-CoA in the cytosol. 15-methyl-hexa-decanoyl-ACP[acyl-carrier-protein] transferase (EC 2.3.1.180), encoded by ECP03019043_RS17130.
- 13-methyl-tetra-decanoyl-ACP + Coenzyme A <=> acyl carrier protein + fa3coa,Iso-C15:0 CoA Isopentadecanoyl-CoA in the cytosol. 13-methyl-tetra-decanoyl-ACP[acyl-carrier-protein] transferase (EC 2.3.1.180), encoded by ECP03019043_RS17130.
- 12-methyl-tridecanoyl-ACP + Coenzyme A <=> acyl carrier protein + fa1coa,Iso-C14:0 CoA Isotetradecanoyl-CoA in the cytosol. 12-methyl-tridecanoyl-ACP[acyl-carrier-protein] transferase (EC 2.3.1.180), encoded by ECP03019043_RS17130.
- acyl carrier protein + Isovaleryl-CoA <=> 3-methylbutanoyl-ACP,isovaleryl-ACP + Coenzyme A in the cytosol. 3-methylbutanoyl-CoA[acyl-carrier-protein] transferase (EC 2.3.1.180), encoded by ECP03019043_RS17130.
- Coenzyme A + Palmitoyl-ACP (n-C16:0ACP) <=> acyl carrier protein + Palmitoyl-CoA (n-C16:0CoA) in the cytosol. hexadecanoyl-ACP[acyl-carrier-protein] transferase (EC 2.3.1.180), encoded by ECP03019043_RS17130.
- Coenzyme A + Octadecanoyl-ACP (n-C18:0ACP) <=> acyl carrier protein + Stearoyl-CoA (n-C18:0CoA) in the cytosol. stearyl-ACP[acyl-carrier-protein] transferase (EC 2.3.1.180), encoded by ECP03019043_RS17130.
- Coenzyme A + Myristoyl-ACP (n-C14:0ACP) <=> acyl carrier protein + Tetradecanoyl-CoA (n-C14:0CoA) in the cytosol. tetradecanoyl-ACP[acyl-carrier-protein] transferase (EC 2.3.1.180), encoded by ECP03019043_RS17130.
- 1-tetradecanoyl-sn-glycerol 3-phosphate + Tetradecanoyl-CoA (n-C14:0CoA) => Coenzyme A + 1,2-ditetradecanoyl-sn-glycerol 3-phosphate in the cytosol. myristoyl-1-acylglycerol-3-phosphate O-acyltransferase (EC 2.3.1.51), encoded by ECP03019043_RS07085.
- CTP + proton + 1,2-ditetradecanoyl-sn-glycerol 3-phosphate => CDP-1,2-ditetradecanoylglycerol + Diphosphate in the cytosol. CDP-diacylglycerol synthetase (n-C14:0) (EC 2.7.7.41), encoded by ECP03019043_RS21880.
- CDP-1,2-ditetradecanoylglycerol + Water => CMP + 2 proton + 1,2-ditetradecanoyl-sn-glycerol 3-phosphate in the cytosol. CDP-Diacylglycerol pyrophostatase (n-C14:0) (EC 3.6.1.26), encoded by ECP03019043_RS02705.
- CDP-1,2-ditetradecanoylglycerol + Glycerol 3-phosphate => CMP + proton + Phosphatidylglycerophosphate (ditetradecanoyl, n-C14:0) in the cytosol. Phosphatidylglycerol synthase (n-C14:0) (EC 2.7.8.5), encoded by ECP03019043_RS13085.
- Water + Phosphatidylglycerophosphate (ditetradecanoyl, n-C14:0) => Phosphatidylglycerol (ditetradecanoyl, n-C14:0) + hydrogenphosphate in the cytosol. phosphatidylglycerol phosphate phosphatase (n-C14:0) (EC 3.1.3.27), encoded by ECP03019043_RS20650 or ECP03019043_RS16155.
- 2 Phosphatidylglycerol (ditetradecanoyl, n-C14:0) <=> cardiolipin (tetratetradecanoyl, n-C14:0) + Glycerol in the cytosol. myristoyl-cardiolipin synthase (EC 2.7.8.-), encoded by ECP03019043_RS18735 or ECP03019043_RS16305.
- 2 Phosphatidylglycerol (dihexadecanoyl, n-C16:0) <=> cardiolipin (tetrahexadecanoyl, n-C16:0) + Glycerol in the cytosol. palmitoyl-cardiolipin synthase (EC 2.7.8.-), encoded by ECP03019043_RS16305 or ECP03019043_RS18735.
- 2 Phosphatidylglycerol (dioctadecanoyl, n-C18:0) <=> cardiolipin (tetraoctadecanoyl, n-C18:0) + Glycerol in the cytosol. stearoyl-cardiolipin synthase (EC 2.7.8.-), encoded by ECP03019043_RS16305 or ECP03019043_RS18735.
- 2 Phosphatidylglycerol (12-methyl-tetradecanoyl, anteiso-C15) <=> cardiolipin (12-methyl-tetradecanoyl, anteiso-C15) + Glycerol in the cytosol. anteisopentadecanoyl-cardiolipin synthase (EC 2.7.8.-), encoded by ECP03019043_RS16305 or ECP03019043_RS18735.
- 2 Phosphatidylglycerol (14-methyl-hexadecanoyl, anteiso-C17) <=> cardiolipin (14-methyl-hexadecanoyl, anteiso-C17) + Glycerol in the cytosol. anteisoheptadecanoyl-cardiolipin synthase (EC 2.7.8.-), encoded by ECP03019043_RS18735 or ECP03019043_RS16305.
- 2 Phosphatidylglycerol (12-methyltridecanoyl, iso-C14) <=> cardiolipin (12-methyl-tridecanoyl, iso-C14) + Glycerol in the cytosol. isotetradecanoyl-cardiolipin synthase (EC 2.7.8.-), encoded by ECP03019043_RS18735 or ECP03019043_RS16305.
- 2 Phosphatidylglycerol (13-methyltetradecanoyl, iso-C15) <=> cardiolipin (13-methyl-tetradecanoyl, iso-C15) + Glycerol in the cytosol. isopentadecanoyl-cardiolipin synthase (EC 2.7.8.-), encoded by ECP03019043_RS16305 or ECP03019043_RS18735.
- 2 Phosphatidylglycerol (14-methylpentadecanoyl, iso-C16) <=> cardiolipin (14-methyl-pentadecanoyl, iso-C16) + Glycerol in the cytosol. isohexadecanoyl-cardiolipin synthase (EC 2.7.8.-), encoded by ECP03019043_RS16305 or ECP03019043_RS18735.
- 2 Phosphatidylglycerol (15-methyl-hexadecanoyl, iso-C17) <=> cardiolipin (15-methyl-hexadecanoyl, iso-C17) + Glycerol in the cytosol. isoheptadecanoyl-cardiolipin synthase (EC 2.7.8.-), encoded by ECP03019043_RS18735 or ECP03019043_RS16305.
- Glycerol + Nicotinamide adenine dinucleotide => glycerone + proton + Nicotinamide adenine dinucleotide - reduced in the cytosol. Glycerol dehydrogenase (EC 1.1.1.6), encoded by ECP03019043_RS02560 or ECP03019043_RS19855.
- ATP + Glycerol => ADP + Glycerol 3-phosphate + proton in the cytosol. Glycerol Kinase (EC 2.7.1.30), encoded by ECP03019043_RS02665.
- Dodecanoyl-ACP (n-C12:0ACP) + Glycerol 3-phosphate => 1-acyl-sn-glycerol 3-phosphate(2-) + acyl carrier protein in the cytosol. glycerol-3-phosphate acyltransferase (C12:0) (EC 2.3.1.15), encoded by ECP03019043_RS02070 or (ECP03019043_RS17140 and ECP03019043_RS06910).
- 1-acyl-sn-glycerol 3-phosphate(2-) + Dodecanoyl-ACP (n-C12:0ACP) => acyl carrier protein + 1,2-didodecanoyl-sn-glycerol 3-phosphate in the cytosol. 1-tetradecanoyl-sn-glycerol 3-phosphate O-acyltransferase (n-C12:0) (EC 2.3.1.51), encoded by ECP03019043_RS07085.
- CTP + proton + 1,2-didodecanoyl-sn-glycerol 3-phosphate => CDP-1,2-didodecanoylglycerol + Diphosphate in the cytosol. CDP-diacylglycerol synthetase (n-C12:0) (EC 2.7.7.41), encoded by ECP03019043_RS21880.
- CDP-1,2-didodecanoylglycerol + Water => CMP + 2 proton + 1,2-didodecanoyl-sn-glycerol 3-phosphate in the cytosol. CDP-Diacylglycerol pyrophostatase (n-C12:0) (EC 3.6.1.26), encoded by ECP03019043_RS02705.
- CDP-1,2-didodecanoylglycerol + Glycerol 3-phosphate => CMP + proton + Phosphatidylglycerophosphate (didodecanoyl, n-C12:0) in the cytosol. Phosphatidylglycerol synthase (n-C12:0) (EC 2.7.8.5), encoded by ECP03019043_RS13085.
- Water + Phosphatidylglycerophosphate (didodecanoyl, n-C12:0) => Phosphatidylglycerol (didodecanoyl, n-C12:0) + hydrogenphosphate in the cytosol. phosphatidylglycerol phosphate phosphatase (n-C14:0) (EC 3.1.3.27), encoded by ECP03019043_RS20650 or ECP03019043_RS16155.
- CDP-1,2-didodecanoylglycerol + L-serine => CMP + proton + phosphatidylserine (didodecanoyl, n-C12:0) in the cytosol. Phosphatidylserine syntase (n-C12:0) (EC 2.7.8.8), encoded by ECP03019043_RS09915.
- proton + phosphatidylserine (didodecanoyl, n-C12:0) => Carbon dioxide + phosphatidylethanolamine (didodecanoyl, n-C12:0) in the cytosol. Phosphatidylserine decarboxylase (n-C12:0) (EC 4.1.1.65), encoded by ECP03019043_RS01470.
- 1-acyl-sn-glycerol 3-phosphate(2-) + Water => laurate + Glycerol 3-phosphate + proton in the cytosol. Lysophospholipase L1 (2-acylglycerophosphotidate, n-C12:0) (EC 3.1.1.5), encoded by ECP03019043_RS03130.
- Glycerol 3-phosphate + Myristoyl-ACP (n-C14:0ACP) => 1-tetradecanoyl-sn-glycerol 3-phosphate + acyl carrier protein in the cytosol. glycerol-3-phosphate acyltransferase (C14:0) (EC 2.3.1.15), encoded by ECP03019043_RS02070 or (ECP03019043_RS06910 and ECP03019043_RS17140).
- 1-tetradecanoyl-sn-glycerol 3-phosphate + Myristoyl-ACP (n-C14:0ACP) => acyl carrier protein + 1,2-ditetradecanoyl-sn-glycerol 3-phosphate in the cytosol. 1-tetradecanoyl-sn-glycerol 3-phosphate O-acyltransferase (n-C14:0) (EC 2.3.1.51), encoded by ECP03019043_RS07085.
- 1-tetradecanoyl-sn-glycerol 3-phosphate + Water => Glycerol 3-phosphate + proton + tetradecanoate (n-C14:0) in the cytosol. Lysophospholipase L1 (2-acylglycerophosphotidate, n-C14:0) (EC 3.1.1.5), encoded by ECP03019043_RS03130.
- Glycerol 3-phosphate + cis-tetradec-7-enoyl-[acyl-carrier protein] (n-C14:1) => 1-tetradec-7-enoyl-sn-glycerol 3-phosphate + acyl carrier protein in the cytosol. glycerol-3-phosphate acyltransferase (C14:1) (EC 2.3.1.15), encoded by ECP03019043_RS02070 or (ECP03019043_RS17140 and ECP03019043_RS06910).
- 1-tetradec-7-enoyl-sn-glycerol 3-phosphate + cis-tetradec-7-enoyl-[acyl-carrier protein] (n-C14:1) => acyl carrier protein + 1,2-ditetradec-7-enoyl-sn-glycerol 3-phosphate in the cytosol. 1-tetradec-7-enoyl-sn-glycerol 3-phosphate O-acyltransferase (n-C14:1) (EC 2.3.1.51), encoded by ECP03019043_RS07085.
- CTP + proton + 1,2-ditetradec-7-enoyl-sn-glycerol 3-phosphate => CDP-1,2-ditetradec-7-enoylglycerol + Diphosphate in the cytosol. CDP-diacylglycerol synthetase (n-C14:1) (EC 2.7.7.41), encoded by ECP03019043_RS21880.
- CDP-1,2-ditetradec-7-enoylglycerol + Water => CMP + 2 proton + 1,2-ditetradec-7-enoyl-sn-glycerol 3-phosphate in the cytosol. CDP-Diacylglycerol pyrophostatase (n-C14:1) (EC 3.6.1.26), encoded by ECP03019043_RS02705.
- CDP-1,2-ditetradec-7-enoylglycerol + Glycerol 3-phosphate => CMP + proton + Phosphatidylglycerophosphate (ditetradec-7-enoyl, n-C14:1) in the cytosol. Phosphatidylglycerol synthase (n-C14:1) (EC 2.7.8.5), encoded by ECP03019043_RS13085.
- Water + Phosphatidylglycerophosphate (ditetradec-7-enoyl, n-C14:1) => Phosphatidylglycerol (ditetradec-7-enoyl, n-C14:1) + hydrogenphosphate in the cytosol. phosphatidylglycerol phosphate phosphatase (n-C14:1) (EC 3.1.3.27), encoded by ECP03019043_RS20650 or ECP03019043_RS16155.
- CDP-1,2-ditetradec-7-enoylglycerol + L-serine => CMP + proton + phosphatidylserine (ditetradec-7-enoyl, n-C14:1) in the cytosol. Phosphatidylserine syntase (n-C14:1) (EC 2.7.8.8), encoded by ECP03019043_RS09915.
- proton + phosphatidylserine (ditetradec-7-enoyl, n-C14:1) => Carbon dioxide + phosphatidylethanolamine (ditetradec-7-enoyl, n-C14:1) in the cytosol. Phosphatidylserine decarboxylase (n-C14:1) (EC 4.1.1.65), encoded by ECP03019043_RS01470.
- 1-tetradec-7-enoyl-sn-glycerol 3-phosphate + Water => Glycerol 3-phosphate + proton + tetradecenoate (n-C14:1) in the cytosol. Lysophospholipase L1 (2-acylglycerophosphotidate, n-C14:1) (EC 3.1.1.5), encoded by ECP03019043_RS03130.
- Glycerol 3-phosphate + Palmitoyl-ACP (n-C16:0ACP) => 1-hexadecanoyl-sn-glycerol 3-phosphate + acyl carrier protein in the cytosol. glycerol-3-phosphate acyltransferase (C16:0) (EC 2.3.1.15), encoded by ECP03019043_RS02070 or (ECP03019043_RS06910 and ECP03019043_RS17140).
- 1-hexadecanoyl-sn-glycerol 3-phosphate + Palmitoyl-CoA (n-C16:0CoA) => Coenzyme A + 1,2-dihexadecanoyl-sn-glycerol 3-phosphate in the cytosol. palmitoyl-1-acylglycerol-3-phosphate O-acyltransferase (EC 2.3.1.51), encoded by ECP03019043_RS07085.
- CTP + proton + 1,2-dihexadecanoyl-sn-glycerol 3-phosphate => CDP-1,2-dihexadecanoylglycerol + Diphosphate in the cytosol. CDP-diacylglycerol synthetase (n-C16:0) (EC 2.7.7.41), encoded by ECP03019043_RS21880.
- CDP-1,2-dihexadecanoylglycerol + Water => CMP + 2 proton + 1,2-dihexadecanoyl-sn-glycerol 3-phosphate in the cytosol. CDP-Diacylglycerol pyrophostatase (n-C16:0) (EC 3.6.1.26), encoded by ECP03019043_RS02705.
- CDP-1,2-dihexadecanoylglycerol + Glycerol 3-phosphate => CMP + proton + Phosphatidylglycerophosphate (dihexadecanoyl, n-C16:0) in the cytosol. Phosphatidylglycerol synthase (n-C16:0) (EC 2.7.8.5), encoded by ECP03019043_RS13085.
- Water + Phosphatidylglycerophosphate (dihexadecanoyl, n-C16:0) => Phosphatidylglycerol (dihexadecanoyl, n-C16:0) + hydrogenphosphate in the cytosol. phosphatidylglycerol phosphate phosphatase (n-C16:0) (EC 3.1.3.27), encoded by ECP03019043_RS20650 or ECP03019043_RS16155.
- CDP-1,2-dihexadecanoylglycerol + L-serine => CMP + proton + phosphatidylserine (dihexadecanoyl, n-C16:0) in the cytosol. Phosphatidylserine syntase (n-C16:0) (EC 2.7.8.8), encoded by ECP03019043_RS09915.
- proton + phosphatidylserine (dihexadecanoyl, n-C16:0) => Carbon dioxide + phosphatidylethanolamine (dihexadecanoyl, n-C16:0) in the cytosol. Phosphatidylserine decarboxylase (n-C16:0) (EC 4.1.1.65), encoded by ECP03019043_RS01470.
- 1-hexadecanoyl-sn-glycerol 3-phosphate + Palmitoyl-ACP (n-C16:0ACP) => acyl carrier protein + 1,2-dihexadecanoyl-sn-glycerol 3-phosphate in the cytosol. 1-hexadecanoyl-sn-glycerol 3-phosphate O-acyltransferase (n-C16:0) (EC 2.3.1.51), encoded by ECP03019043_RS07085.
- 1-hexadecanoyl-sn-glycerol 3-phosphate + Water => Glycerol 3-phosphate + proton + Hexadecanoate (n-C16:0) in the cytosol. Lysophospholipase L1 (2-acylglycerophosphotidate, n-C16:0) (EC 3.1.1.5), encoded by ECP03019043_RS03130.
- Glycerol 3-phosphate + cis-hexadec-9-enoyl-[acyl-carrier protein] (n-C16:1) => 1-hexadec-9-enoyl-sn-glycerol 3-phosphate + acyl carrier protein in the cytosol. glycerol-3-phosphate acyltransferase (C16:1) (EC 2.3.1.15), encoded by ECP03019043_RS02070 or (ECP03019043_RS06910 and ECP03019043_RS17140).
- 1-hexadec-9-enoyl-sn-glycerol 3-phosphate + cis-hexadec-9-enoyl-[acyl-carrier protein] (n-C16:1) => acyl carrier protein + 1,2-dihexadec-9-enoyl-sn-glycerol 3-phosphate in the cytosol. 1-hexadec-7-enoyl-sn-glycerol 3-phosphate O-acyltransferase (n-C16:1) (EC 2.3.1.51), encoded by ECP03019043_RS07085.
- CTP + proton + 1,2-dihexadec-9-enoyl-sn-glycerol 3-phosphate => CDP-1,2-dihexadec-9-enoylglycerol + Diphosphate in the cytosol. CDP-diacylglycerol synthetase (n-C16:1) (EC 2.7.7.41), encoded by ECP03019043_RS21880.
- CDP-1,2-dihexadec-9-enoylglycerol + Water => CMP + 2 proton + 1,2-dihexadec-9-enoyl-sn-glycerol 3-phosphate in the cytosol. CDP-Diacylglycerol pyrophostatase (n-C16:1) (EC 3.6.1.26), encoded by ECP03019043_RS02705.
- CDP-1,2-dihexadec-9-enoylglycerol + Glycerol 3-phosphate => CMP + proton + Phosphatidylglycerophosphate (dihexadec-9-enoyl, n-C16:1) in the cytosol. Phosphatidylglycerol synthase (n-C16:1) (EC 2.7.8.5), encoded by ECP03019043_RS13085.
- Water + Phosphatidylglycerophosphate (dihexadec-9-enoyl, n-C16:1) => Phosphatidylglycerol (dihexadec-9-enoyl, n-C16:1) + hydrogenphosphate in the cytosol. phosphatidylglycerol phosphate phosphatase (n-C16:1) (EC 3.1.3.27), encoded by ECP03019043_RS20650 or ECP03019043_RS16155.
- CDP-1,2-dihexadec-9-enoylglycerol + L-serine => CMP + proton + phosphatidylserine (dihexadec-9-enoyl, n-C16:1) in the cytosol. Phosphatidylserine syntase (n-C16:1) (EC 2.7.8.8), encoded by ECP03019043_RS09915.
- proton + phosphatidylserine (dihexadec-9-enoyl, n-C16:1) => Carbon dioxide + phosphatidylethanolamine (dihexadec-9enoyl, n-C16:1) in the cytosol. Phosphatidylserine decarboxylase (n-C16:1) (EC 4.1.1.65), encoded by ECP03019043_RS01470.
- 1-hexadec-9-enoyl-sn-glycerol 3-phosphate + Water => Glycerol 3-phosphate + proton + Hexadecenoate (n-C16:1) in the cytosol. Lysophospholipase L1 (2-acylglycerophosphotidate, n-C16:1) (EC 3.1.1.5), encoded by ECP03019043_RS03130.
- Glycerol 3-phosphate + Octadecanoyl-ACP (n-C18:0ACP) => 1-octadecanoyl-sn-glycerol 3-phosphate + acyl carrier protein in the cytosol. glycerol-3-phosphate acyltransferase (C18:0) (EC 2.3.1.15), encoded by ECP03019043_RS02070 or (ECP03019043_RS06910 and ECP03019043_RS17140).
- 1-octadecanoyl-sn-glycerol 3-phosphate + Stearoyl-CoA (n-C18:0CoA) => Coenzyme A + 1,2-dioctadecanoyl-sn-glycerol 3-phosphate in the cytosol. stearoyl-1-acylglycerol-3-phosphate O-acyltransferase (EC 2.3.1.51), encoded by ECP03019043_RS07085.
- CTP + proton + 1,2-dioctadecanoyl-sn-glycerol 3-phosphate => CDP-1,2-dioctadecanoylglycerol + Diphosphate in the cytosol. CDP-diacylglycerol synthetase (n-C18:0) (EC 2.7.7.41), encoded by ECP03019043_RS21880.
- CDP-1,2-dioctadecanoylglycerol + Water => CMP + 2 proton + 1,2-dioctadecanoyl-sn-glycerol 3-phosphate in the cytosol. CDP-Diacylglycerol pyrophostatase (n-C18:0) (EC 3.6.1.26), encoded by ECP03019043_RS02705.
- CDP-1,2-dioctadecanoylglycerol + Glycerol 3-phosphate => CMP + proton + Phosphatidylglycerophosphate (dioctadecanoyl, n-C18:0) in the cytosol. Phosphatidylglycerol synthase (n-C18:0) (EC 2.7.8.5), encoded by ECP03019043_RS13085.
- Water + Phosphatidylglycerophosphate (dioctadecanoyl, n-C18:0) => Phosphatidylglycerol (dioctadecanoyl, n-C18:0) + hydrogenphosphate in the cytosol. phosphatidylglycerol phosphate phosphatase (n-C18:0) (EC 3.1.3.27), encoded by ECP03019043_RS20650 or ECP03019043_RS16155.
- CDP-1,2-dioctadecanoylglycerol + L-serine => CMP + proton + phosphatidylserine (dioctadecanoyl, n-C18:0) in the cytosol. Phosphatidylserine syntase (n-C18:0) (EC 2.7.8.8), encoded by ECP03019043_RS09915.
- proton + phosphatidylserine (dioctadecanoyl, n-C18:0) => Carbon dioxide + phosphatidylethanolamine (dioctadecanoyl, n-C18:0) in the cytosol. Phosphatidylserine decarboxylase (n-C18:0) (EC 4.1.1.65), encoded by ECP03019043_RS01470.
- 1-octadecanoyl-sn-glycerol 3-phosphate + Octadecanoyl-ACP (n-C18:0ACP) => acyl carrier protein + 1,2-dioctadecanoyl-sn-glycerol 3-phosphate in the cytosol. 1-octadecanoyl-sn-glycerol 3-phosphate O-acyltransferase (n-C18:0) (EC 2.3.1.51), encoded by ECP03019043_RS07085.
- 1-octadecanoyl-sn-glycerol 3-phosphate + Water => Glycerol 3-phosphate + proton + octadecanoate (n-C18:0) in the cytosol. Lysophospholipase L1 (2-acylglycerophosphotidate, n-C18:0) (EC 3.1.1.5), encoded by ECP03019043_RS03130.
- Glycerol 3-phosphate + cis-octadec-11-enoyl-[acyl-carrier protein] (n-C18:1) => 1-octadec-11-enoyl-sn-glycerol 3-phosphate + acyl carrier protein in the cytosol. glycerol-3-phosphate acyltransferase (C18:1) (EC 2.3.1.15), encoded by ECP03019043_RS02070 or (ECP03019043_RS17140 and ECP03019043_RS06910).
- 1-octadec-11-enoyl-sn-glycerol 3-phosphate + cis-octadec-11-enoyl-[acyl-carrier protein] (n-C18:1) => acyl carrier protein + 1,2-dioctadec-11-enoyl-sn-glycerol 3-phosphate in the cytosol. 1-octadec-7-enoyl-sn-glycerol 3-phosphate O-acyltransferase (n-C18:1) (EC 2.3.1.51), encoded by ECP03019043_RS07085.
- CTP + proton + 1,2-dioctadec-11-enoyl-sn-glycerol 3-phosphate => CDP-1,2-dioctadec-11-enoylglycerol + Diphosphate in the cytosol. CDP-diacylglycerol synthetase (n-C18:1) (EC 2.7.7.41), encoded by ECP03019043_RS21880.
- CDP-1,2-dioctadec-11-enoylglycerol + Water => CMP + 2 proton + 1,2-dioctadec-11-enoyl-sn-glycerol 3-phosphate in the cytosol. CDP-Diacylglycerol pyrophostatase (n-C18:1) (EC 3.6.1.26), encoded by ECP03019043_RS02705.
- CDP-1,2-dioctadec-11-enoylglycerol + Glycerol 3-phosphate => CMP + proton + Phosphatidylglycerophosphate (dioctadec-11-enoyl, n-C18:1) in the cytosol. Phosphatidylglycerol synthase (n-C18:1) (EC 2.7.8.5), encoded by ECP03019043_RS13085.
- Water + Phosphatidylglycerophosphate (dioctadec-11-enoyl, n-C18:1) => Phosphatidylglycerol (dioctadec-11-enoyl, n-C18:1) + hydrogenphosphate in the cytosol. phosphatidylglycerol phosphate phosphatase (n-C18:1) (EC 3.1.3.27), encoded by ECP03019043_RS20650 or ECP03019043_RS16155.
- CDP-1,2-dioctadec-11-enoylglycerol + L-serine => CMP + proton + phosphatidylserine (dioctadec-11-enoyl, n-C18:1) in the cytosol. Phosphatidylserine syntase (n-C18:1) (EC 2.7.8.8), encoded by ECP03019043_RS09915.
- proton + phosphatidylserine (dioctadec-11-enoyl, n-C18:1) => Carbon dioxide + phosphatidylethanolamine (dioctadec-11-enoyl, n-C18:1) in the cytosol. Phosphatidylserine decarboxylase (n-C18:1) (EC 4.1.1.65), encoded by ECP03019043_RS01470.
- 1-octadec-11-enoyl-sn-glycerol 3-phosphate + Water => Glycerol 3-phosphate + proton + octadecenoate (n-C18:1) in the cytosol. Lysophospholipase L1 (2-acylglycerophosphotidate, n-C18:1) (EC 3.1.1.5), encoded by ECP03019043_RS03130.
- fa4coa,Anteiso-C15:0 CoA Anteisopentadecanoyl-CoA + Glycerol 3-phosphate + proton => 1-anteisopentadecanoyl-sn-glycerol 3-phosphate (12-methyl-tetradecanoyl, anteiso-C15) + Coenzyme A in the cytosol. anteisopentadecanoyl-glycerol-3-phosphate O-acyltransferase (EC 2.3.1.15), encoded by ECP03019043_RS02070 or (ECP03019043_RS17140 and ECP03019043_RS06910).
- 1-anteisopentadecanoyl-sn-glycerol 3-phosphate (12-methyl-tetradecanoyl, anteiso-C15) + fa4coa,Anteiso-C15:0 CoA Anteisopentadecanoyl-CoA => Coenzyme A + proton + 1,2-dianteisopentadecanoyl-sn-glycerol 3-phosphate (12-methyl-tetradecanoyl, anteiso-C15) in the cytosol. anteisopentadecanoyl-1-acylglycerol-3-phosphate O-acyltransferase (EC 2.3.1.51), encoded by ECP03019043_RS07085.
- CTP + proton + 1,2-dianteisopentadecanoyl-sn-glycerol 3-phosphate (12-methyl-tetradecanoyl, anteiso-C15) => CDP-1,2-dianteisopentadecanoylglycerol (12-methyl-tetradecanoyl, anteiso-C15) + Diphosphate in the cytosol. anteisopentadecanoyl-phosphatidate cytidylyltransferase (EC 2.7.7.41), encoded by ECP03019043_RS21880.
- CDP-1,2-dianteisopentadecanoylglycerol (12-methyl-tetradecanoyl, anteiso-C15) + Glycerol 3-phosphate => CMP + proton + Phosphatidylglycerophosphate (12-methyl-tetradecanoyl, anteiso-C15) in the cytosol. anteisopentadecanoyl-CDPdiacylglycerolsn-glycerol-3-phosphate 3-phosphatidyltransferase (EC 2.7.8.5), encoded by ECP03019043_RS13085.
- Water + Phosphatidylglycerophosphate (12-methyl-tetradecanoyl, anteiso-C15) => Phosphatidylglycerol (12-methyl-tetradecanoyl, anteiso-C15) + hydrogenphosphate in the cytosol. anteisopentadecanoyl-Phosphatidylglycerophosphate phosphohydrolase (EC 3.1.3.27), encoded by ECP03019043_RS20650 or ECP03019043_RS16155.
- CDP-1,2-dianteisopentadecanoylglycerol (12-methyl-tetradecanoyl, anteiso-C15) + L-serine => CMP + proton + Phosphatidylserine (12-methyl-tetradecanoyl, anteiso-C15) in the cytosol. anteisopentadecanoyl-CDPdiacylglycerol-serine O-phosphatidyltransferase (EC 2.7.8.8), encoded by ECP03019043_RS09915.
- proton + Phosphatidylserine (12-methyl-tetradecanoyl, anteiso-C15) => Carbon dioxide + Phosphatidylethanolamine (12-methyl-tetradecanoyl, anteiso-C15) in the cytosol. anteisopentadecanoyl-phosphatidylserine decarboxylase (EC 4.1.1.65), encoded by ECP03019043_RS01470.
- fa12coa,Anteiso-C17:0 CoA Anteisoheptadecanoyl-CoA + Glycerol 3-phosphate => 1-anteisoheptadecanoyl-sn-glycerol 3-phosphate (14-methyl-hexadecanoyl, anteiso-C17) + Coenzyme A in the cytosol. anteisoheptadecanoyl-glycerol-3-phosphate O-acyltransferase (EC 2.3.1.15), encoded by ECP03019043_RS02070 or (ECP03019043_RS06910 and ECP03019043_RS17140).
- 1-anteisoheptadecanoyl-sn-glycerol 3-phosphate (14-methyl-hexadecanoyl, anteiso-C17) + fa12coa,Anteiso-C17:0 CoA Anteisoheptadecanoyl-CoA => Coenzyme A + 1,2-dianteisoheptadecanoyl-sn-glycerol 3-phosphate (14-methyl-hexadecanoyl, anteiso-C17) in the cytosol. anteisoheptadecanoyl-1-acylglycerol-3-phosphate O-acyltransferase (EC 2.3.1.51), encoded by ECP03019043_RS07085.
- CTP + proton + 1,2-dianteisoheptadecanoyl-sn-glycerol 3-phosphate (14-methyl-hexadecanoyl, anteiso-C17) => CDP-1,2-dianteisoheptadecanoylglycerol (14-methyl-hexadecanoyl, anteiso-C17) + Diphosphate in the cytosol. anteisoheptadecanoyl-phosphatidate cytidylyltransferase (EC 2.7.7.41), encoded by ECP03019043_RS21880.
- CDP-1,2-dianteisoheptadecanoylglycerol (14-methyl-hexadecanoyl, anteiso-C17) + Glycerol 3-phosphate => CMP + proton + Phosphatidylglycerophosphate (14-methyl-hexadecanoyl, anteiso-C17) in the cytosol. anteisoheptadecanoyl-CDPdiacylglycerolsn-glycerol-3-phosphate 3-phosphatidyltransferase (EC 2.7.8.5), encoded by ECP03019043_RS13085.